L-tyrosine biosynthesis I in an organism or community that the file does not name
Subsystem of output_pathwaytools_HS (PaulineGHG/aucomana), a genome-scale metabolic model of an organism or community that the file does not name. It holds 3 reactions and 4 genes.

1. chorismate mutase/prephenate dehydratase (CHORISMATEMUT-RXN)
   chorismate <=> prephenate  (cytosol)
   Genes: (CP000802_1_2747) or (CP000802_1_2746)

2. chorismate mutase/prephenate dehydrogenase (PREPHENATEDEHYDROG-RXN)
   prephenate + NAD+ => 3-(4-hydroxyphenyl)pyruvate + CO2 + NADH  (cytosol)
   Genes: CP000802_1_2747

3. aspartate transaminase (TYROSINE-AMINOTRANSFERASE-RXN)
   L-tyrosine + 2-oxoglutarate <=> 3-(4-hydroxyphenyl)pyruvate + L-glutamate  (cytosol)
   Genes: (CP000802_1_1032) or (CP000802_1_4294)